A KEGG organism pathway
Organism: Chlamydia muridarum Nigg3 CMUT3-5 (Prokaryotes > Bacteria > Chlamydiota > Chlamydia)
Projected from a reference pathway through KEGG orthologs, so not all of it need apply to this organism.

## Genes
TAC_04210: DNA-directed RNA polymerase subunit alpha [K03040; EC 2.7.7.6]
TAC_03095: DNA-directed RNA polymerase subunit beta [K03043; EC 2.7.7.6]
TAC_03090: DNA-directed RNA polymerase subunit beta' [K03046; EC 2.7.7.6]

Name of this pathway: RNA polymerase - Chlamydia muridarum Nigg3 CMUT3-5
KEGG pathway cmz03020
Class: Genetic Information Processing > Transcription
